Gut microbiome atlas model msp_1187: Glycine, serine and threonine metabolism
Organism: [Firmicutes] bacterium CIM:MAG 721 / [Bacillus] sp. CAG:988 (metagenomic species pangenome msp_1187)
9 reactions.
The model file names no subsystems; reactions are grouped by the subsystem or pathway that their identifiers have in BiGG, VMH, KEGG or MetaCyc, so a group may be only a fragment of its pathway.

1. ATP:L-aspartate 4-phosphotransferase (rxn00337), EC 2.7.2.4
   ATP + L-Aspartate + H+ <=> ADP + 4-Phospho-L-aspartate  (cytosol)

2. L-Aspartate-4-semialdehyde:NADP+ oxidoreductase (phosphorylating) (rxn01643), EC 1.2.1.11
   NADP + Phosphate + L-Aspartate4-semialdehyde <=> NADPH + 4-Phospho-L-aspartate  (cytosol)

3. L-Cystathionine Lysteine-lyase (deaminating) (rxn00742), EC 4.4.1.1
   H2O + Cystathionine <=> NH3 + L-Cysteine + 2-Oxobutyrate  (cytosol)

4. L-2,4-diaminobutyrate:2-oxoglutarate 4-aminotransferase (rxn04786), EC 2.6.1.76
   L-Glutamate + L-Aspartate4-semialdehyde <=> 2-Oxoglutarate + L-2,4-Diaminobutyrate  (cytosol)

5. L-2,4-diaminobutanoate carboxy-lyase (rxn07465), EC 4.1.1.86
   H+ + L-2,4-Diaminobutyrate => CO2 + 1,3-Propanediamine  (cytosol)

6. L-serine ammonia-lyase (rxn00165), EC 4.2.1.13, 4.3.1.15, 4.3.1.17, 4.3.1.19
   L-Serine => NH3 + Pyruvate  (cytosol)

7. L-Serine:glyoxylate aminotransferase (rxn00424), EC 2.6.1.45
   Glyoxalate + L-Serine <=> Glycine + Hydroxypyruvate  (cytosol)

8. 5,10-Methylenetetrahydrofolate:glycine hydroxymethyltransferase (rxn00692), EC 2.1.2.1
   H2O + Glycine + 5-10-Methylenetetrahydrofolate <=> L-Serine + Tetrahydrofolate  (cytosol)

9. D-Glycerate:NADP+ 2-oxidoreductase (rxn01011), EC 1.1.1.26, 1.1.1.29, 1.1.1.81
   NADH + H+ + Hydroxypyruvate => NAD + Glycerate  (cytosol)